Cardiolipin Biosynthesis CL(16:0/18:1(9Z)/22:5(7Z,10Z,13Z,16Z,19Z)/16:0) (SMP0068701, PW069714)

Organism: Mus musculus
Category: Metabolite Pathway / Metabolic
Propagated by homology from SMP0027252

Summary
Cardiolipin (CL) is an important component of the inner mitochondrial membrane where it constitutes about 20% of the total lipid composition. It is essential for the optimal function of numerous enzymes that are involved in mitochondrial energy metabolism (Wikipedia). Cardiolipin biosynthesis occurs mainly in the mitochondria, but there also exists an alternative synthesis route for CDP-diacylglycerol that takes place in the endoplasmic reticulum. This second route may supplement this pathway. All membrane-localized enzymes are coloured dark green in the image. First, dihydroxyacetone phosphate (or glycerone phosphate) from glycolysis is used by the cytosolic enzyme glycerol-3-phosphate dehydrogenase [NAD(+)] to synthesize sn-glycerol 3-phosphate. Second, the mitochondrial outer membrane enzyme glycerol-3-phosphate acyltransferase esterifies an acyl-group to the sn-1 position of sn-glycerol 3-phosphate to form 1-acyl-sn-glycerol 3-phosphate (lysophosphatidic acid or LPA). Third, the enzyme 1-acyl-sn-glycerol-3-phosphate acyltransferase converts LPA into phosphatidic acid (PA or 1,2-diacyl-sn-glycerol 3-phosphate) by esterifying an acyl-group to the sn-2 position of the glycerol backbone. PA is then transferred to the inner mitochondrial membrane to continue cardiolipin synthesis. Fourth, magnesium-dependent phosphatidate cytidylyltransferase catalyzes the conversion of PA into CDP-diacylglycerol. Fifth, CDP-diacylglycerol--glycerol-3-phosphate 3-phosphatidyltransferase synthesizes phosphatidylglycerophosphate (PGP). Sixth, phosphatidylglycerophosphatase and protein-tyrosine phosphatase dephosphorylates PGP to form phosphatidylglycerol (PG). Last, cardiolipin synthase catalyzes the synthesis of cardiolipin by transferring a phosphatidyl group from a second CDP-diacylglycerol to PG. It requires a divalent metal cation cofactor.

Steps
1. NADH + Dihydroxyacetone phosphate + Hydrogen Ion => NAD + Glycerol 3-phosphate; enzyme: Glycerol-3-phosphate dehydrogenase [NAD(+)], cytoplasmic (Gpd1)
2. Palmityl-CoA + Glycerol 3-phosphate => Coenzyme A + LPA(16:0/0:0); enzyme: Glycerol-3-phosphate acyltransferase 1, mitochondrial (Gpam)
3. Oleoyl-CoA + LPA(16:0/0:0) => Coenzyme A + PA(16:0/18:1(9Z)); enzyme: 1-acyl-sn-glycerol-3-phosphate acyltransferase epsilon (Agpat5)
4. Transport: PA(16:0/18:1(9Z)) [Mitochondrial Outer Membrane] => PA(16:0/18:1(9Z)) [Mitochondrial Inner Membrane]
5. PA(16:0/18:1(9Z)) + Cytidine triphosphate => CDP-DG(16:0/18:1(9Z)) + Pyrophosphate; enzyme: Phosphatidate cytidylyltransferase 2 (Cds2); EC 2.7.7.41
6. CDP-DG(16:0/18:1(9Z)) + Glycerol 3-phosphate => Cytidine monophosphate + PGP(16:0/18:1(9Z)); enzyme: CDP-diacylglycerol--glycerol-3-phosphate 3-phosphatidyltransferase, mitochondrial (Pgs1); EC 2.7.8.5
7. Water + PGP(16:0/18:1(9Z)) => PG(16:0/18:1(9Z)) + Phosphate; enzyme: Phosphatidylglycerophosphatase and protein-tyrosine phosphatase 1 (Ptpmt1)
8. PG(16:0/18:1(9Z)) + CDP-DG(22:5(7Z,10Z,13Z,16Z,19Z)/16:0) => Cytidine monophosphate + CL(16:0/18:1(9Z)/22:5(7Z,10Z,13Z,16Z,19Z)/16:0); enzyme: Cardiolipin synthase (CMP-forming) (Crls1)

Linked pathways
Glycolysis via Dihydroxyacetone phosphate

Proteins
Glycerol-3-phosphate acyltransferase 1, mitochondrial (Gpam, Q61586); Phosphatidylglycerophosphatase and protein-tyrosine phosphatase 1 (Ptpmt1, Q66GT5); CDP-diacylglycerol--glycerol-3-phosphate 3-phosphatidyltransferase, mitochondrial (Pgs1, Q8BHF7); Phosphatidate cytidylyltransferase 2 (Cds2, Q99L43); 1-acyl-sn-glycerol-3-phosphate acyltransferase epsilon (Agpat5, Q9D1E8); Cardiolipin synthase (CMP-forming) (Crls1, Q80ZM8); Glycerol-3-phosphate dehydrogenase [NAD(+)], cytoplasmic (Gpd1, P13707)

Metabolites
CDP-DG(16:0/18:1(9Z)); CDP-DG(22:5(7Z,10Z,13Z,16Z,19Z)/16:0); CL(16:0/18:1(9Z)/22:5(7Z,10Z,13Z,16Z,19Z)/16:0); Coenzyme A; Cytidine monophosphate; Cytidine triphosphate; Dihydroxyacetone phosphate; Glycerol 3-phosphate; Hydrogen Ion; LPA(16:0/0:0); NAD; NADH; Oleoyl-CoA; PA(16:0/18:1(9Z)); PG(16:0/18:1(9Z)); PGP(16:0/18:1(9Z)); Palmityl-CoA; Phosphate; Pyrophosphate; Water

References
PMID 22409430